One subsystem of AGORA2 Escherichia coli 541 15, a genome-scale metabolic model of Escherichia coli 541 15, version 2.01: 4 reactions and 6 genes.

1. Adenine Phosphoribosyltransferase, EC 2.4.2.7, 2.4.2.8
   Adenine + 5-Phospho-alpha-D-ribose 1-diphosphate -> AMP + Diphosphate  (cytosol)
   Genes: WP_000127356.1 or EC54115_RS15260
   Rhea 16612; KEGG R00190; MetaNetX MNXR95482

2. Guanine Phosphoribosyltransferase, EC 2.4.2.22, 2.4.2.7, 2.4.2.8
   Guanine + 5-Phospho-alpha-D-ribose 1-diphosphate -> GMP + Diphosphate  (cytosol)
   Genes: EC54115_RS21380 or EC54115_RS13870
   Rhea 25427; KEGG R01229; MetaNetX MNXR100409

3. Hypoxanthine Phosphoribosyltransferase (Hypoxanthine), EC 2.4.2.8
   Hypoxanthine + 5-Phospho-alpha-D-ribose 1-diphosphate -> IMP + Diphosphate  (cytosol)
   Genes: EC54115_RS21380
   Rhea 17976; KEGG R01132; MetaNetX MNXR100752

4. uracil phosphoribosyltransferase, EC 2.4.2.9
   5-Phospho-alpha-D-ribose 1-diphosphate + uracil -> Diphosphate + UMP  (cytosol)
   Genes: unknown gene and (WP_001295473.1 or EC54115_RS16630)
   KEGG R00966; MetaNetX MNXR105142

Subsystem: Nucleotide salvage pathway